One subsystem of AGORA2 Cutibacterium acnes HL083PA2, a genome-scale metabolic model of Cutibacterium acnes HL083PA2, version 2.01: 32 reactions and 26 genes.

1. 3-methylbutanoyl-CoA:enzyme N6-(dihydrolipoyl)lysine, EC 2.3.1.168
   dihydrolipoamide + Isovaleryl-CoA ⇌ S-(2-Methylbutanoyl)-dihydrolipoamide + CoA  (cytosol)
   Genes: HMPREF9586_RS0111335 or HMPREF9586_RS10590

2. (S)-2-methylbutanoyl-CoA:enzyme N6-(dihydrolipoyl)lysine S-(2-methylbutanoyl)transferase, EC 2.3.1.168
   2-methylbutanoyl-CoA(4-) + dihydrolipoamide ⇌ S-(2-Methylbutanoyl)-dihydrolipoamide + CoA  (cytosol)
   Genes: HMPREF9586_RS10590 or HMPREF9586_RS0111335

3. acyl-CoA dehydrogenase (Isobutiryl-CoA), EC 1.3.8.1
   2 isobutyryl-CoA(4-) + O2 → 2 2-Methylprop-2-enoyl-CoA + 2 H2O  (cytosol)
   Genes: HMPREF9586_RS08750

4. (2S)-alpha-Leucine 2,3-aminomutase
   L-leucine ⇌ (3R)-beta-Leucine  (cytosol)
   Genes: WP_002515532.1 or HMPREF9586_RS00880 or HMPREF9586_RS03920 or WP_002524501.1

5. 2-methylpropanoyl-coa[c]:enzyme N6-(dihydrolipoyl)lysine, EC 2.3.1.168
   dihydrolipoamide + isobutyryl-CoA(4-) ⇌ S-(2-Methylpropanoyl)-dihydrolipoamide + CoA  (cytosol)
   Genes: HMPREF9586_RS10590 or HMPREF9586_RS0111335

6. Isoleucine Transaminase, EC 2.6.1.42
   2-Oxoglutarate + L-isoleucine ⇌ 3-methyl-2-oxopentanoate + L-glutamate  (cytosol)
   Genes: 765088.3.2042_18.peg

7. 2-oxoisovalerate dehydrogenase (acylating; 3-methyl-2-oxopentanoate), EC 1.2.1.25
   3-methyl-2-oxopentanoate + CoA + NAD+ → 2-methylbutanoyl-CoA(4-) + CO2 + NADH  (cytosol)

8. (S)-2-methylbutanoyl-CoA:oxygen 2,3-oxidoreductase, EC 1.3.8.1
   2 2-methylbutanoyl-CoA(4-) + O2 → 2 2-methylcrotonoyl-CoA(4-) + 2 H2O  (cytosol)
   Genes: HMPREF9586_RS08750

9. Leucine Transaminase, EC 2.6.1.42, 2.6.1.6, 2.6.1.67
   2-Oxoglutarate + L-leucine ⇌ 4-methyl-2-oxopentanoate + L-glutamate  (cytosol)
   Genes: 765088.3.2042_18.peg

10. Valine Transaminase, EC 2.6.1.42, 2.6.1.6
   2-Oxoglutarate + L-valine ⇌ 3-methyl-2-oxobutanoate + L-glutamate  (cytosol)
   Genes: 765088.3.2042_18.peg

11. 3-methyl-2-oxobutanoate synthase, EC 2.3.3.13, 4.1.3.12
   3-Carboxy-3-hydroxy-4-methylpentanoate + CoA + H+ ⇌ 3-methyl-2-oxobutanoate + Acetyl-CoA + H2O  (cytosol)
   Genes: 765088.3.1583.peg

12. (2R,3S)-3-methylmalate:NAD+ oxidoreductase
   D-erythro-3-Methylmalate + NAD+ → 2-Oxobutanoate + CO2 + NADH  (cytosol)
   Genes: 765088.3.2044.peg

13. (S)-2-Aceto-2-hydroxybutanoate pyruvate-lyase (carboxylating), EC 2.2.1.6
   2-Oxobutanoate + Hydroxy ethyl Thiamin diphosphate ⇌ (S)-2-Aceto-2-hydroxybutanoate + Thiamine diphosphate  (cytosol)
   Genes: 765088.3.2047_7.peg or 765088.3.2048_6.peg

14. (S)-2-Aceto-2-hydroxybutanoate isomerase, EC 1.1.1.86, 5.4.99.3
   (S)-2-Aceto-2-hydroxybutanoate ⇌ (R)-3-Hydroxy-3-methyl-2-oxopentanoate  (cytosol)
   Genes: (HMPREF9586_RS01665 or WP_002516503.1) or (WP_002516503.1 or HMPREF9586_RS01665)

15. (R)-2,3-Dihydroxy-3-methylpentanoate:NADP+ oxidoreductase, EC 1.1.1.86
   (R)-2,3-Dihydroxy-3-methylpentanoate + NADP+ ⇌ (R)-3-Hydroxy-3-methyl-2-oxopentanoate + H+ + NADPH  (cytosol)
   Genes: (WP_002516503.1 or HMPREF9586_RS01665) or (HMPREF9586_RS01665 or WP_002516503.1)

16. ketol-acid reductoisomerase (2-Acetolactate), EC 1.1.1.86
   (S)-2-Aceto-2-hydroxybutanoate + H+ + NADPH ⇌ (R)-2,3-Dihydroxy-3-methylpentanoate + NADP+  (cytosol)
   Genes: 765088.3.2046.peg

17. pyruvatethiamin diphosphate acetaldehydetransferase, EC 2.2.1.6
   H+ + Pyruvate + Thiamine diphosphate → CO2 + Hydroxy ethyl Thiamin diphosphate  (cytosol)
   Genes: (HMPREF9586_RS01655 and unknown gene) or HMPREF9586_RS03515 or (HMPREF9586_RS10585 and HMPREF9586_RS10580)

18. 2-Acetolactate pyruvate-lyase (carboxylating), EC 2.2.1.6
   (S)-2-Acetolactate + Thiamine diphosphate ⇌ Hydroxy ethyl Thiamin diphosphate + Pyruvate  (cytosol)
   Genes: 765088.3.2047_7.peg or 765088.3.2048_6.peg

19. Lipoamide synthase, EC 1.2.4.1
   S-Acetyldihydrolipoamide + Thiamine diphosphate → Hydroxy ethyl Thiamin diphosphate + lipoamide  (cytosol)
   Genes: HMPREF9586_RS03515 or (HMPREF9586_RS10580 and HMPREF9586_RS10585)

20. 3-isopropylmalate dehydrogenase (EC 1.1.1.85)
   3-Carboxy-2-hydroxy-4-methylpentanoate + NAD+ ⇌ 3-Carboxy-4-methyl-2-oxopentanoate + H+ + NADH  (cytosol)
   Genes: 765088.3.2044.peg

21. 2-Oxo-4-methyl-3-carboxypentanoate decarboxylation, EC 1.1.1.85
   3-Carboxy-4-methyl-2-oxopentanoate + H+ → 4-methyl-2-oxopentanoate + CO2  (cytosol)

22. 3-isopropylmalate dehydratase, EC 4.2.1.33
   3-Carboxy-2-hydroxy-4-methylpentanoate ⇌ 2-Isopropylmaleate + H2O  (cytosol)
   Genes: 765088.3.2034_16.peg or 765088.3.2035_15.peg or 765088.3.2036_15.peg

23. 2-isopropylmalate hydratase, EC 4.2.1.33
   2-Isopropylmaleate + H2O ⇌ 3-Carboxy-3-hydroxy-4-methylpentanoate  (cytosol)
   Genes: 765088.3.2034_16.peg or 765088.3.2035_15.peg or 765088.3.2036_15.peg

24. ketol-acid reductoisomerase (2,3-dihydroxy-3-methylbutanoate), EC 1.1.1.86
   (R)-2,3-Dihydroxy-3-methylbutanoate + NADP+ ⇌ (S)-2-Acetolactate + H+ + NADPH  (cytosol)
   Genes: 765088.3.2046.peg

25. (S)-2-Acetolactate isomerase, EC 5.4.99.3, 1.1.1.86
   (S)-2-Acetolactate ⇌ 2-Oxo-3-hydroxyisovalerate  (cytosol)
   Genes: 765088.3.2046.peg

26. ketol-acid reductoisomerase (2,3-dihydroxy-3-methylbutanoate), EC 1.1.1.86
   (R)-2,3-Dihydroxy-3-methylbutanoate + NADP+ ⇌ 2-Oxo-3-hydroxyisovalerate + H+ + NADPH  (cytosol)
   Genes: 765088.3.2046.peg

27. Methylmalonyl Coenzyme A Decarboxylase, EC 4.1.1.9
   H+ + (S)-methylmalonyl-CoA(5-) → CO2 + Propanoyl-CoA  (cytosol)

28. (2R,3S)-2-methylmalyl-CoA hydro-lyase (2-methylfumaryl-CoA-forming)
   L-erythro-3-Methylmalyl-CoA ⇌ H2O + H+ + Mesaconyl-CoA  (cytosol)
   Genes: WP_002515985.1

29. methylmalonate-semialdehyde dehydrogenase, EC 1.2.1.27
   2-methyl-3-oxopropanoate + CoA + NAD+ → CO2 + NADH + Propanoyl-CoA  (cytosol)
   Genes: HMPREF9586_RS05975

30. methylmalonate-semialdehyde dehydrogenase (propanol), EC 1.2.1.27
   CoA + NAD+ + Propanal → H+ + NADH + Propanoyl-CoA  (cytosol)
   Genes: HMPREF9586_RS00605

31. methylmalonate-semialdehyde dehydrogenase (malonic semialdehyde), EC 1.2.1.27
   CoA + 3-oxopropanoate + NAD+ → Acetyl-CoA + CO2 + NADH  (cytosol)
   Genes: HMPREF9586_RS05975

32. L-Valine carboxy-lyase
   H+ + L-valine ⇌ CO2 + Isobutylamine  (cytosol)
   Genes: WP_002520241.1

Subsystem: Valine, leucine, and isoleucine metabolism